A KEGG organism pathway
Organism: Lactococcus lactis subsp. cremoris UC509.9 (Prokaryotes > Bacteria > Bacilli > Lactococcus)
Projected from a reference pathway through KEGG orthologs, so not all of it need apply to this organism.

Reactions:
L-Selenocysteine => L-Alanine + Hydrogen selenide. L-Selenocysteine + Reduced acceptor <=> Hydrogen selenide + L-Alanine + Acceptor (R03599, EC 4.4.1.16). Catalysed by cysteine desulfurase / selenocysteine lyase: uc509_1744.
L-Selenocysteine => L-Selenocystathionine. O-Phosphorylhomoserine + L-Selenocysteine <=> L-Selenocystathionine + Orthophosphate (R04944, EC 2.5.1.48). Catalysed by cystathionine gamma-synthase: metB1 (uc509_1894).
L-Selenocystathionine => Selenohomocysteine. L-Selenocystathionine + H2O <=> Selenohomocysteine + Ammonia + Pyruvate (R04941, EC 4.4.1.13). Catalysed by cysteine-S-conjugate beta-lyase: metC (uc509_0794); cysteine-S-conjugate beta-lyase: uc509_1893.
Selenohomocysteine => L-Selenomethionine. Selenohomocysteine + 5-Methyltetrahydropteroyltri-L-glutamate <=> L-Selenomethionine + Tetrahydropteroyltri-L-glutamate (R09365, EC 2.1.1.14). Catalysed by 5-methyltetrahydropteroyltriglutamate--homocysteine methyltransferase: metE (uc509_1260).
L-Selenomethionine => Selenomethionyl-tRNA(Met). ATP + L-Selenomethionine + tRNA(Met) <=> AMP + Diphosphate + Selenomethionyl-tRNA(Met) (R04773, EC 6.1.1.10). Catalysed by methionyl-tRNA synthetase: metS (uc509_0805).
L-Selenocysteine => L-Selenocystathionine. O-Succinyl-L-homoserine + L-Selenocysteine <=> L-Selenocystathionine + Succinate (R04946, EC 2.5.1.48). Catalysed by cystathionine gamma-synthase: metB1.
Selenite => Hydrogen selenide. Hydrogen selenide + 3 NADP+ + 3 H2O <=> Selenite + 3 NADPH + 5 H+ (R03596, EC 1.8.1.9). Catalysed by thioredoxin reductase (NADPH): trxB1 (uc509_0979).
Methylselenic acid => Methaneselenol. 2 NADPH + 2 H+ + Methylselenic acid <=> 2 NADP+ + 2 H2O + Methaneselenol (R09372, EC 1.8.1.9). Catalysed by thioredoxin reductase (NADPH): trxB1.

This pathway is Selenocompound metabolism - Lactococcus lactis subsp. cremoris UC509.9.
KEGG pathway lli00450
Class: Metabolism > Metabolism of other amino acids
